Pathway: Biosynthesis of unsaturated fatty acids - Burkholderia cepacia ATCC 25416
KEGG pathway bcep01040
Organism: Burkholderia cepacia ATCC 25416 (Prokaryotes > Bacteria > Betaproteobacteria > Burkholderia)
Derived from the reference map by orthology, which does not show that the pathway is active here.
Class: Metabolism > Lipid metabolism

## Reactions
- Palmitoyl-CoA => Hexadecanoic acid. Palmitoyl-CoA + H2O <=> CoA + Hexadecanoic acid (R01274, EC 3.1.2.2, 3.1.2.-). Catalysed by acyl-CoA thioesterase I: APZ15_14540; acyl-CoA thioesterase: APZ15_01435.
- Stearoyl-CoA => Oleoyl-CoA. Stearoyl-CoA + 2 Ferrocytochrome b5 + Oxygen + 2 H+ <=> Oleoyl-CoA + 2 Ferricytochrome b5 + 2 H2O (R02222, EC 1.14.19.1). Catalysed by stearoyl-CoA desaturase (Delta-9 desaturase): APZ15_00450, APZ15_35725.
- Palmitoyl-CoA => Palmitoleoyl-CoA. Palmitoyl-CoA + 2 Ferrocytochrome b5 + Oxygen + 2 H+ <=> Palmitoleoyl-CoA + 2 Ferricytochrome b5 + 2 H2O (R12173, EC 1.14.19.1). Catalysed by stearoyl-CoA desaturase (Delta-9 desaturase): APZ15_00450, APZ15_35725.
